Histidine Metabolism in Escherichia coli str. K-12 substr. MG1655
Subsystem of visualisation_model (marco-corrao/metabolic_modelling), a genome-scale metabolic model of Escherichia coli str. K-12 substr. MG1655. It holds 10 reactions and 9 genes.

1. Phosphoribosylpyrophosphate synthetase, EC 2.7.6.1
   ATP + Alpha-D-Ribose 5-phosphate ⇌ AMP + H+ + 5-Phospho-alpha-D-ribose 1-diphosphate  (cytosol)
   Genes: prs

2. ATP phosphoribosyltransferase, EC 2.4.2.17
   ATP + 5-Phospho-alpha-D-ribose 1-diphosphate → Diphosphate + 1-(5-Phosphoribosyl)-ATP  (cytosol)
   Genes: hisG

3. Phosphoribosyl-ATP pyrophosphatase, EC 3.6.1.31
   H2O + 1-(5-Phosphoribosyl)-ATP → H+ + Diphosphate + 1-(5-Phosphoribosyl)-AMP  (cytosol)
   Genes: hisI

4. Phosphoribosyl-AMP cyclohydrolase, EC 3.5.4.19
   H2O + 1-(5-Phosphoribosyl)-AMP → 1-(5-Phosphoribosyl)-5-[(5-phosphoribosylamino)methylideneamino]imidazole-4-carboxamide  (cytosol)
   Genes: hisI

5. 1-(5-phosphoribosyl)-5-[(5-phosphoribosylamino)methylideneamino)imidazole-4-carboxamide isomerase, EC 5.3.1.16
   1-(5-Phosphoribosyl)-5-[(5-phosphoribosylamino)methylideneamino]imidazole-4-carboxamide ⇌ 5-[(5-phospho-1-deoxyribulos-1-ylamino)methylideneamino]-1-(5-phosphoribosyl)imidazole-4-carboxamide  (cytosol)
   Genes: hisA

6. Imidazole-glycerol-3-phosphate synthase, EC 2.4.2.-, 4.1.3.-, 4.3.2.
   L-Glutamine + 5-[(5-phospho-1-deoxyribulos-1-ylamino)methylideneamino]-1-(5-phosphoribosyl)imidazole-4-carboxamide → 5-Amino-1-(5-Phospho-D-ribosyl)imidazole-4-carboxamide + D-erythro-1-(Imidazol-4-yl)glycerol 3-phosphate + L-Glutamate + H+  (cytosol)
   Genes: hisH and hisF

7. Imidazoleglycerol-phosphate dehydratase, EC 4.2.1.19
   D-erythro-1-(Imidazol-4-yl)glycerol 3-phosphate → H2O + 3-(Imidazol-4-yl)-2-oxopropyl phosphate  (cytosol)
   Genes: hisB

8. Histidinol-phosphate transaminase, EC 2.6.1.9
   L-Glutamate + 3-(Imidazol-4-yl)-2-oxopropyl phosphate → 2-Oxoglutarate + L-Histidinol phosphate  (cytosol)
   Genes: hisC

9. Histidinol-phosphatase, EC 3.1.3.15
   H2O + L-Histidinol phosphate → L-Histidinol + Phosphate  (cytosol)
   Genes: hisB

10. Histidinol dehydrogenase, EC 1.1.1.23
   H2O + L-Histidinol + 2 Nicotinamide adenine dinucleotide → 3 H+ + L-Histidine + 2 Nicotinamide adenine dinucleotide - reduced  (cytosol)
   Genes: hisD